AGORA2 Escherichia coli UTI89 UPEC: Glycolysis/gluconeogenesis
Organism: Escherichia coli UTI89 UPEC
35 reactions and 47 genes.

1. 6-phospho-beta-glucosidase (6PHBG), EC 3.2.1.86
   H2O + Salicin 6-phosphate -> 2-(Hydroxymethyl)phenol + D-Glucose 6-phosphate  (cytosol)
   Genes: 364106.8.peg.1796 or 364106.8.peg.3260 or 364106.8.peg.4181

2. alpha-D-Glucose 6-phosphate ketol-isomerase (G6PI), EC 5.3.1.9
   D-Glucose 6-phosphate <-> beta-D-glucose 6-phosphate  (cytosol)
   Genes: 364106.8.peg.4472

3. beta-D-Glucose 6-phosphate ketol-isomerase (G6PI3), EC 5.3.1.9
   beta-D-glucose 6-phosphate <-> D-Fructose 6-phosphate  (cytosol)
   Genes: 364106.8.peg.4472

4. Phosphofructokinase (PFK), EC 2.7.1.11
   ATP + D-Fructose 6-phosphate -> ADP + D-Fructose 1,6-bisphosphate + H+  (cytosol)
   Genes: 364106.8.1960_23.peg or 364106.8.4389_22.peg

5. Fructose-Bisphosphate Aldolase (FBA), EC 4.1.2.13
   D-Fructose 1,6-bisphosphate <-> Dihydroxyacetone phosphate + Glyceraldehyde 3-phosphate  (cytosol)
   Genes: 364106.8.2400_4.peg or 364106.8.3280_5.peg or 364106.8.3921_5.peg

6. Triose-Phosphate Isomerase (TPI), EC 5.3.1.1
   Dihydroxyacetone phosphate <-> Glyceraldehyde 3-phosphate  (cytosol)
   Genes: 364106.8.4393_45.peg

7. Glyceraldehyde-3-Phosphate Dehydrogenase (GAPD), EC 1.2.1.12, 1.2.1.59
   Glyceraldehyde 3-phosphate + NAD+ + phosphate <-> 3-Phospho-D-glyceroyl phosphate + H+ + NADH  (cytosol)

8. Acylphosphatase (ACYP), EC 3.6.1.7
   3-Phospho-D-glyceroyl phosphate + H2O -> 3-Phospho-D-glycerate + H+ + phosphate  (cytosol)
   Genes: 364106.8.peg.1111

9. Phosphoglycerate Kinase (PGK), EC 2.7.2.3
   3-Phospho-D-glycerate + ATP <-> 3-Phospho-D-glyceroyl phosphate + ADP  (cytosol)
   Genes: 364106.8.3281_30.peg

10. Phosphoglycerate Mutase (PGM), EC 5.4.2.1, 5.4.2.11, 5.4.2.12
   D-Glycerate 2-phosphate <-> 3-Phospho-D-glycerate  (cytosol)
   Genes: 364106.8.5034_33.peg or 364106.8.840_33.peg

11. Fructose-Bisphosphatase (FBP), EC 3.1.3.11
   D-Fructose 1,6-bisphosphate + H2O -> D-Fructose 6-phosphate + phosphate  (cytosol)
   Genes: 364106.8.3291_10.peg or 364106.8.4399_10.peg or 364106.8.4710_8.peg

12. Glucose-6-Phosphate Isomerase (PGI), EC 5.3.1.9
   D-Glucose 6-phosphate <-> D-Fructose 6-phosphate  (cytosol)
   Genes: 364106.8.4472_27.peg

13. phosphoglucomutase (PGMT2), EC 5.4.2.2
   beta D-Glucose 1-phosphate <-> beta-D-glucose 6-phosphate  (cytosol)
   Genes: 364106.8.peg.1628

14. Phosphoglucomutase (PGMT), EC 5.4.2.2, 5.4.2.5, 5.4.2.8
   D-Glucose 1-phosphate <-> D-Glucose 6-phosphate  (cytosol)
   Genes: 364106.8.peg.789

15. Salicin 6 phosphate glucohydrolase (6PHBG2), EC 3.2.1.86
   H2O + Salicin 6-phosphate -> 2-(Hydroxymethyl)phenol + beta-D-glucose 6-phosphate  (cytosol)
   Genes: 364106.8.peg.1796 or 364106.8.peg.3060 or 364106.8.peg.3260 or 364106.8.peg.4181

16. Arbutin 6-phosphate glucohydrolase (AB6PGH), EC 3.2.1.86
   Arbutin 6-phosphate + H2O -> D-Glucose 6-phosphate + Hydroquinone  (cytosol)
   Genes: 364106.8.peg.1796 or 364106.8.peg.3260 or 364106.8.peg.4181

17. Arbutin 6-phosphate glucohydrolase (AB6PGH2), EC 3.2.1.86
   Arbutin 6-phosphate + H2O -> beta-D-glucose 6-phosphate + Hydroquinone  (cytosol)
   Genes: 364106.8.peg.1796 or 364106.8.peg.3060 or 364106.8.peg.3260 or 364106.8.peg.4181

18. alcohol dehydrogenase (ethanol) (ALCD2x), EC 1.1.1.1, 1.1.1.71
   Ethanol + NAD+ <-> Acetaldehyde + H+ + NADH  (cytosol)
   Genes: 364106.8.peg.1488 or 364106.8.peg.1739 or 364106.8.peg.4042 or 364106.8.peg.4351 or 364106.8.peg.468 or 364106.8.peg.4751 or 364106.8.peg.776

19. Aldehyde Dehydrogenase (Acetaldehyde, NAD) (ALDD2x), EC 1.2.1.3, 1.2.1.5
   Acetaldehyde + H2O + NAD+ -> Acetate + 2 H+ + NADH  (cytosol)
   Genes: 364106.8.peg.4040

20. Acetyl Coenzyme A Synthetase (ACS), EC 6.2.1.1
   Acetate + ATP + CoA -> Acetyl-CoA + AMP + Diphosphate  (cytosol)
   Genes: 364106.8.peg.4535

21. pyruvate dehydrogenase (dihydrolipoamide) reversible (PDHbr), EC 2.3.1.12
   S-Acetyldihydrolipoamide + CoA <-> Acetyl-CoA + dihydrolipoamide  (cytosol)
   Genes: 364106.8.peg.256

22. pyruvate dehydrogenase (dihydrolipoamide dehydrogenase) (PDHc), EC 1.8.1.4
   dihydrolipoamide + NAD+ -> H+ + lipoamide + NADH  (cytosol)
   Genes: 364106.8.peg.257 or 364106.8.peg.257 or 364106.8.peg.436 or 364106.8.peg.4510

23. aldehyde dehydrogenase D glyceraldehyde NAD (ALDD8x)
   D-Glyceraldehyde + H2O + NAD+ -> D-glycerate + 2 H+ + NADH  (cytosol)
   Genes: 364106.8.peg.4040

24. 6-phospho-beta-glucosidase (BGLA1), EC 3.2.1.86
   6-Phospho-beta-D-glucosyl-(1,4)-D-glucose + H2O -> D-Glucose 6-phosphate + D-glucose  (cytosol)
   Genes: 364106.8.peg.1796 or 364106.8.peg.3260 or 364106.8.peg.4181

25. Glucose-1-phosphatase (G1PP), EC 3.1.3.10
   D-Glucose 1-phosphate + H2O <-> D-glucose + phosphate  (cytosol)
   Genes: 364106.8.peg.1137 or (364106.8.peg.17 and 364106.8.peg.18)

26. aldose 1-epimerase (glucose), reversible (GALM1r), EC 5.1.3.3
   beta D-glucose <-> D-glucose  (cytosol)
   Genes: 364106.8.peg.841

27. Hexokinase (D-Glucose:ATP) (HEX1), EC 2.7.1.1, 2.7.1.2
   ATP + D-glucose -> ADP + D-Glucose 6-phosphate + H+  (cytosol)
   Genes: 364106.8.peg.2733

28. Enolase (ENO), EC 4.2.1.11
   D-Glycerate 2-phosphate <-> H2O + Phosphoenolpyruvate  (cytosol)
   Genes: 364106.8.3127_3.peg

29. Pyruvate Kinase (PYK), EC 2.7.1.40
   ADP + H+ + Phosphoenolpyruvate -> ATP + Pyruvate  (cytosol)
   Genes: 364106.8.1911_36.peg or 364106.8.2093_36.peg

30. L-Lactate Dehydrogenase (LDH_L), EC 1.1.1.27
   L-lactate + NAD+ <-> H+ + NADH + Pyruvate  (cytosol)
   Genes: 364106.8.peg.4058

31. phosphoenolpyruvate synthase (PPS), EC 2.7.9.2
   ATP + H2O + Pyruvate -> AMP + 2 H+ + Phosphoenolpyruvate + phosphate  (cytosol)
   Genes: 364106.8.peg.1938

32. fructose-1-phosphate kinase (FRUK), EC 2.7.1.56
   ATP + D-Fructose 1-phosphate -> ADP + D-Fructose 1,6-bisphosphate + H+  (cytosol)
   Genes: 364106.8.peg.2474

33. glucose-1-phosphate adenylyltransferase (GLGC), EC 2.7.7.27
   ATP + D-Glucose 1-phosphate + H+ -> ADP alpha-D-glucoside(2-) + Diphosphate  (cytosol)
   Genes: 364106.8.peg.3858

34. ATPD-glucose 6-phosphotransferase (HEXb), EC 2.7.1.1
   ATP + beta D-glucose -> ADP + beta-D-glucose 6-phosphate + H+  (cytosol)
   Genes: 364106.8.peg.2733

35. Phosphofructokinase (PFK_2), EC 2.7.1.11
   ATP + D-Tagatose 6-phosphate -> ADP + H+ + D-Tagatose 1,6-biphosphate  (cytosol)
   Genes: 364106.8.peg.2474 or 364106.8.peg.4389